1950565.0 (lanl/friendlyNets): Alanine, aspartate and glutamate metabolism
Organism: Bacteroidales bacterium UBA4318
15 reactions and 34 genes.
The model file names no subsystems; reactions are grouped by the subsystem or pathway that their identifiers have in BiGG, VMH, KEGG or MetaCyc, so a group may be only a fragment of its pathway.

reaction | equation | compartment | EC | gene rule | PMID
rxn00113_c0: Carbon-dioxide:ammonia ligase (ADP-forming,carbamate-phosphorylating) | H2O + 2 ATP + CO2 + NH3 => Carbamoylphosphate + 2 ADP + Phosphate + 3 H+ | cytosol | 6.3.4.16, 6.3.4.16- | MDA3824074.1 | -
rxn00262_c0: L-Aspartic acid:oxygen oxidoreductase (deaminating) | O2 + H2O + L-Aspartate => NH3 + H2O2 + Oxaloacetate | cytosol | 1.4.3.16, 1.4.3.2 | MDA3821630.1 | -
rxn00260_c0: L-Aspartate:2-oxoglutarate aminotransferase | 2-Oxoglutarate + L-Aspartate <=> L-Glutamate + Oxaloacetate | cytosol | 2.6.1.1 | MDA3822696.1 or MDA3823045.1 | -
rxn00191_c0: L-Alanine:2-oxoglutarate aminotransferase | 2-Oxoglutarate + L-Alanine <=> Pyruvate + L-Glutamate | cytosol | 2.6.1.2 | MDA3823383.1 or MDA3823790.1 | -
rxn00555_c0: L-glutamine:D-fructose-6-phosphate isomerase (deaminating) | L-Glutamine + D-fructose-6-phosphate <=> L-Glutamate + D-Glucosamine phosphate | cytosol | 2.6.1.16 | MDA3821083.1 | -
rxn00187_c0: L-Glutamate:ammonia ligase (ADP-forming) | ATP + NH3 + L-Glutamate => ADP + Phosphate + L-Glutamine + H+ | cytosol | 6.3.1.2 | MDA3821444.1 or MDA3823960.1 or MDA3823740.1 | -
rxn00416_c0: L-aspartate:L-glutamine amido-ligase (AMP-forming) | L-Glutamine + H2O + ATP + L-Aspartate => L-Asparagine + PPi + AMP + L-Glutamate + 2 H+ | cytosol | 6.3.5.4 | MDA3823142.1 or MDA3824170.1 | -
rxn00184_c0: L-Glutamate:NADP+ oxidoreductase (deaminating) | H2O + NADP + L-Glutamate <=> NADPH + NH3 + 2-Oxoglutarate + H+ | cytosol | 1.4.1.3, 1.4.1.4 | MDA3821097.1 or MDA3823919.1 or MDA3822996.1 or MDA3824168.1 or MDA3824169.1 or MDA3821030.1 or MDA3822205.1 or MDA3822997.1 or MDA3823411.1 | -
rxn00085_c0: L-Glutamate:NADP+ oxidoreductase (transaminating) | NADP + 2 L-Glutamate <=> NADPH + 2-Oxoglutarate + L-Glutamine + H+ | cytosol | 1.4.1.13 | (MDA3822996.1 or MDA3824168.1) and (MDA3824169.1 or MDA3821030.1 or MDA3822205.1 or MDA3822997.1 or MDA3823411.1) | -
rxn00189_c0: L-Glutamine amidohydrolase | H2O + L-Glutamine => NH3 + L-Glutamate | cytosol | 3.5.1.2, 3.5.1.38, 6.3.5.4 | MDA3822025.1 or MDA3822547.1 or MDA3821817.1 or MDA3821499.1 or MDA3823708.1 or MDA3824177.1 | -
rxn00342_c0: L-Asparagine amidohydrolase | H2O + L-Asparagine => NH3 + L-Aspartate | cytosol | 3.5.1.1, 3.5.1.38 | MDA3821099.1 | -
rxn00340_c0: L-Aspartate:ammonia ligase (AMP-forming) | ATP + NH3 + L-Aspartate => PPi + AMP + 2 H+ + L-Asparagine | cytosol | 6.3.1.1, 6.3.5.4 | MDA3822341.1 or MDA3824229.1 or MDA3823131.1 | -
rxn00348_c0: aspartate racemase | L-Aspartate <=> D-Aspartate | cytosol | 5.1.1.13 | MDA3821612.1 | -
rxn01434_c0: L-Citrulline:L-aspartate ligase (AMP-forming) | ATP + L-Aspartate + Citrulline => PPi + AMP + 2 H+ + L-Argininosuccinate | cytosol | 6.3.4.5 | MDA3822489.1 | -
rxn00802_c0: 2-(Nomega-L-arginino)succinate arginine-lyase (fumarate-forming) | L-Argininosuccinate <=> L-Arginine + Fumarate | cytosol | 4.3.2.1 | MDA3822492.1 | -